434924.5 (emmamglass/PATHGENN): Phenylalanine, tyrosine and tryptophan biosynthesis
Organism: Coxiella burnetii CbuK_Q154
18 reactions and 19 genes.
The model file names no subsystems; reactions are grouped by the subsystem or pathway that their identifiers have in BiGG, VMH, KEGG or MetaCyc, so a group may be only a fragment of its pathway.
Gene identifiers with a prefix, such as mca:MCA1418, appear to be sequence matches in KEGG and can belong to other species.

- Pretyrosine + H+ -> L-Phenylalanine + H2O + CO2 in the cytosol. L-Arogenate hydro-lyase (decarboxylating) (EC 4.2.1.51, 4.2.1.91), encoded by mca:MCA1418 or bub:BW23_1601 or nba:CUN60_07300.
- Shikimate + ATP <-> 3-phosphoshikimate + ADP + H+ in the cytosol. ATP:shikimate 3-phosphotransferase (EC 2.7.1.71), encoded by cbc:CbuK_0191.
- Phosphoenolpyruvate + 3-phosphoshikimate -> Phosphate + 5-O--1-Carboxyvinyl-3-phosphoshikimate in the cytosol. 3-Phosphoshikimate 1-Carboxyvinyltransferase (EC 2.5.1.19), encoded by cbc:CbuK_1310.
- 5-O--1-Carboxyvinyl-3-phosphoshikimate -> Phosphate + Chorismate in the cytosol. Chorismate Synthase (EC 4.2.3.5), encoded by cbc:CbuK_0741.
- L-Glutamine + Chorismate -> Pyruvate + L-Glutamate + Anthranilate + H+ in the cytosol. ANS (EC 4.1.3.27), encoded by ctyk:CTK_C15650 or cbc:CbuK_1019.
- Anthranilate + PRPP -> N-5-phosphoribosyl-anthranilate + PPi + H+ in the cytosol. ANPRT (EC 2.4.2.18), encoded by daa:AKL17_1428 or sng:SNE_A10180.
- N-5-phosphoribosyl-anthranilate <-> 1-(2-carboxyphenylamino)-1-deoxyribulose 5-phosphate in the cytosol. Pra Isomerase (EC 5.3.1.24), encoded by cbc:CbuK_1022.
- 1-(2-carboxyphenylamino)-1-deoxyribulose 5-phosphate + H+ -> Indoleglycerol phosphate + H2O + CO2 in the cytosol. 1-(2-Carboxyphenylamino)-1-deoxy-D-ribulose-5-phosphate (EC 4.1.1.48), encoded by dey:HYN24_12705 or cbc:CbuK_1021.
- Indoleglycerol phosphate <-> indol + Glyceraldehyde3-phosphate in the cytosol. (1S,2R)-1-C-(Indol-3-Yl)Glycerol 3-Phosphate D-Glyceraldehyde-3-Phosphate-Lyase (EC 4.1.2.8, 4.2.1.20), encoded by cbc:CbuK_1023.
- L-Serine + indol -> L-Tryptophan + H2O in the cytosol. L-Serine hydro-lyase (adding indoleglycerol-phosphate) (EC 4.2.1.122, 4.2.1.20), encoded by cbc:CbuK_1023.
- NH3 + Chorismate -> H2O + Pyruvate + H+ + Anthranilate in the cytosol. Chorismate Pyruvate-Lyase (Amino-Accepting; Anthranilate-Forming) (EC 4.1.3.27), encoded by ctyk:CTK_C15650 or cbc:CbuK_1019.
- Chorismate -> Prephenate in the cytosol. Chorismate Mutase (EC 5.4.99.5), encoded by mca:MCA1418.
- Prephenate + H+ -> Phenylpyruvate + H2O + CO2 in the cytosol. Prephenate Dehydratase (EC 4.2.1.51, 4.2.1.91), encoded by mca:MCA1418 or bub:BW23_1601 or nba:CUN60_07300.
- NAD + Prephenate -> p-hydroxyphenylpyruvate + NADH + CO2 in the cytosol. Prephenate Dehydrogenase (EC 1.3.1.12), encoded by oah:DR92_4314.
- D-Erythrose4-phosphate + H2O + Phosphoenolpyruvate -> Phosphate + DAHP in the cytosol. Dahpsyn-Rxn.N (EC 2.5.1.54, 4.1.2.15), encoded by cbc:CbuK_0857.
- DAHP -> 5-Dehydroquinate + Phosphate in the cytosol. 3-Dehydroquinate-Synthase-Rxn.D (EC 4.2.3.4), encoded by cbc:CbuK_0192.
- 5-Dehydroquinate <-> 3-Dehydroshikimate + H2O in the cytosol. 3-DEHYDROQUINATE-DEHYDRATASE-RXN (EC 4.2.1.10), encoded by cbc:CbuK_2120.
- NADP + Shikimate <-> NADPH + H+ + 3-Dehydroshikimate in the cytosol. Shikimate 5-Dehydrogenase (EC 1.1.1.25, 1.1.1.282), encoded by cbc:CbuK_0199.

Genes: ctyk:CTK_C15650, cbc:CbuK_1019, mca:MCA1418, bub:BW23_1601, nba:CUN60_07300, dey:HYN24_12705, cbc:CbuK_1021, oah:DR92_4314, daa:AKL17_1428, sng:SNE_A10180, cbc:CbuK_0192, cbc:CbuK_0191, cbc:CbuK_0741, cbc:CbuK_2120, cbc:CbuK_0857, cbc:CbuK_1310, cbc:CbuK_1023, cbc:CbuK_1022, cbc:CbuK_0199